# Carbon metabolism - Mucilaginibacter geliditolerans
KEGG pathway mgei01200
Organism: Mucilaginibacter geliditolerans (Prokaryotes > Bacteria > Bacteroidota > Mucilaginibacter)
Projected from a reference pathway through KEGG orthologs, so not all of it need apply to this organism.
Only part of this genome's gene assignments is listed here.
Class: Pathway map

Carbon metabolism is the most basic aspect of life. This map presents an overall view of central carbon metabolism, where the number of carbons is shown for each compound denoted by a circle, excluding a cofactor (CoA, CoM, THF, or THMPT) that is replaced by an asterisk. The map contains carbon utilization pathways of glycolysis (map00010), pentose phosphate pathway (map00030), and citrate cycle (map00020), and six known carbon fixation pathways (map00710 and map00720) as well as some pathways of methane metabolism (map00680). The six carbon fixation pathways are: (1) reductive pentose phosphate cycle (Calvin cycle) in plants and cyanobacteria that perform oxygenic photosynthesis, (2) reductive citrate cycle in photosynthetic green sulfur bacteria and some chemolithoautotrophs, (3) 3-hydroxypropionate bi-cycle in photosynthetic green nonsulfur bacteria, two variants of 4-hydroxybutyrate pathways in Crenarchaeota called (4) hydroxypropionate-hydroxybutyrate cycle and (5) dicarboxylate-hydroxybutyrate cycle, and (6) reductive acetyl-CoA pathway in methanogenic bacteria.

## Glycine cleavage system (module M00621, partly present)
1) Glycine + Lipoylprotein => [Protein]-S8-aminomethyldihydrolipoyllysine + CO2. Reaction R03425.
2) [Protein]-S8-aminomethyldihydrolipoyllysine + Tetrahydrofolate <=> Dihydrolipoylprotein + 5,10-Methylenetetrahydrofolate + Ammonia (R04125, EC 2.1.2.10). Catalysed by glycine cleavage system T protein (aminomethyltransferase): gcvT (HDF18_20130).
3) Dihydrolipoylprotein => Lipoylprotein. Dihydrolipoylprotein + NAD+ <=> Lipoylprotein + NADH + H+ (R03815, EC 1.8.1.4). Catalysed by dihydrolipoyl dehydrogenase: lpdA (HDF18_08640), lpdA (HDF18_23415).
4) From the substrate of step 2: Glycine + Tetrahydrofolate => Ammonia + 5,10-Methylenetetrahydrofolate. Glycine + Tetrahydrofolate + NAD+ <=> 5,10-Methylenetetrahydrofolate + Ammonia + CO2 + NADH + H+ (R01221, EC 1.4.1.27). Catalysed by dihydrolipoyl dehydrogenase: lpdA; glycine cleavage system T protein (aminomethyltransferase): gcvT.

## Further reactions
- Acetyl-CoA => Malonyl-CoA. ATP + Acetyl-CoA + HCO3- <=> ADP + Orthophosphate + Malonyl-CoA (R00742, EC 6.4.1.2). Catalysed by acetyl-CoA carboxylase, biotin carboxylase subunit: accC (HDF18_18290); acetyl-CoA carboxylase carboxyl transferase subunit beta: accD (HDF18_07240).
- Fumarate <=> (S)-Malate. (S)-Malate <=> Fumarate + H2O (R01082, EC 4.2.1.2). Catalysed by fumarate hydratase, class II: fumC (HDF18_18735).
- Succinate <=> Succinyl-CoA. ATP + Succinate + CoA <=> ADP + Orthophosphate + Succinyl-CoA (R00405, EC 6.2.1.5). Catalysed by succinyl-CoA synthetase alpha subunit: sucD (HDF18_12250); succinyl-CoA synthetase beta subunit: sucC (HDF18_06715).
- Acetate => Acetyl-CoA. ATP + Acetate + CoA <=> AMP + Diphosphate + Acetyl-CoA (R00235, EC 6.2.1.1). Catalysed by acetyl-CoA synthetase: acs (HDF18_22485).
- Pyruvate => Acetyl-CoA. Pyruvate + CoA + NAD+ <=> Acetyl-CoA + CO2 + NADH + H+ (R00209, EC 1.2.1.104). Catalysed by dihydrolipoyl dehydrogenase: lpdA.
- 2-Oxoglutarate => Succinyl-CoA. 2-Oxoglutarate + CoA + NAD+ <=> Succinyl-CoA + CO2 + NADH + H+ (R08549, EC 1.2.1.105). Catalysed by dihydrolipoyl dehydrogenase: lpdA.
- L-Serine => Ammonia + Pyruvate. L-Serine <=> Pyruvate + Ammonia (R00220, EC 4.3.1.19). Catalysed by threonine dehydratase: ilvA (HDF18_22190).
